One subsystem of iPP668 (opencobra/m_model_collection), a genome-scale metabolic model of an organism or community that the file does not name: 13 reactions.
The model file names no subsystems; reactions are grouped by the subsystem or pathway that their identifiers have in BiGG, VMH, KEGG or MetaCyc, so a group may be only a fragment of its pathway.

reaction | equation | compartment | EC | gene rule | PMID
Cystathione b lyase  peroxisomal | h2o + cyst-L → hcys-L + pyr + nh4 | glyoxysome | 4.4.1.8 | - | -
Homoserine O trans acetylase | accoa + hom-L ⇌ achms + coa | cytoplasm | 2.3.1.31 | - | -
O acetylhomoserine  thiol  lyase | achms + ch4s → ac + h + met-L | cytoplasm | 2.5.1.49 | - | -
Methionine adenosyltransferase | h2o + atp + met-L → ppi + pi + amet | cytoplasm | 2.5.1.6 | - | -
Diphthine synthase | caphis + amet → h + cmaphis + ahcys | cytoplasm | 2.1.1.98 | - | -
Adenosylhomocysteinase | h2o + ahcys → hcys-L + adn | cytoplasm | 3.3.1.1 | - | -
Cystathionine beta synthase | ser-L + hcys-L → h2o + cyst-L | cytoplasm | 4.2.1.22 | - | -
Cystathionine g lyase | h2o + cyst-L → cys-L + 2obut + nh4 | cytoplasm | 4.4.1.1 | - | -
Cystathionine b-lyase | h2o + cyst-L → pyr + hcys-L + nh4 | cytoplasm | 4.4.1.8 | - | -
Homocysteine S-methyltransferase | hcys-L + amet → h + met-L + ahcys | cytoplasm | 2.1.1, 2.1.1.10 | - | -
Methionine synthase | hcys-L + 5mthf → h + met-L + thf | cytoplasm | 2.1.1.13 | - | -
5 methyltetrahydropteroyltriglutamate homocysteine S methyltransferase | hcys-L + mhpglu → met-L + hpglu | cytoplasm | 2.1.1.14 | - | -
O acetylhomoserine  thiol  lyase | achms + h2s → ac + hcys-L + h | cytoplasm | 2.5.1.49 | - | -

Subsystem: Methionine Metabolism